(5Z)-dodecenoate biosynthesis II in an organism or community that the file does not name
Subsystem of filtered-Reactions.tbl (DriesClose/Validation-PaRMMoSaHN), a genome-scale metabolic model of an organism or community that the file does not name. It holds 37 reactions and 5 genes.

- H+ + NADH + But-2-enoyl-[acyl-carrier protein] -> NAD + Butyryl-ACP in the cytosol. Butyryl-[acyl-carrier protein]:malonyl-CoA C-acyltransferase(decarboxylating, oxoacyl- and enoyl-reducing) (EC 1.3.1.9), encoded by NOEMGP_14425 or NOEMGP_14430.
- H+ + Butyryl-ACP + Malonyl-acyl-carrierprotein- -> CO2 + 3-Oxohexanoyl-[acp] + ACP in the cytosol. butyryl-[acyl-carrier protein]:malonyl-[acyl-carrier-protein] C-acyltransferase (decarboxylating) (EC 2.3.1.179, 2.3.1.41), encoded by NOEMGP_14415 or NOEMGP_14430 or NOEMGP_14440.
- H+ + NADH + (2E)-Tetradecenoyl-[acp] -> NAD + Myristoyl-ACP in the cytosol. Tetradecanoyl-[acyl-carrier protein]:malonyl-CoA C-acyltransferase(decarboxylating, oxoacyl- and enoyl-reducing) (EC 1.3.1.9), encoded by NOEMGP_14425 or NOEMGP_14430.
- H+ + Myristoyl-ACP + Malonyl-acyl-carrierprotein- -> CO2 + 3-oxohexadecanoyl-acp + ACP in the cytosol. Tetradecanoyl-[acyl-carrier protein]:malonyl-[acyl-carrier-protein] C-acyltransferase (decarboxylating) (EC 2.3.1.179, 2.3.1.41), encoded by NOEMGP_14415 or NOEMGP_14430 or NOEMGP_14440.
- H+ + NADH + (2E)-Dodecenoyl-[acp] -> NAD + Dodecanoyl-ACP in the cytosol. Dodecanoyl-[acyl-carrier protein]:malonyl-CoA C-acyltransferase(decarboxylating, oxoacyl- and enoyl-reducing) (EC 1.3.1.9), encoded by NOEMGP_14425 or NOEMGP_14430.
- H+ + Dodecanoyl-ACP + Malonyl-acyl-carrierprotein- -> CO2 + 3-oxotetradecanoyl-acp + ACP in the cytosol. dodecanoyl-[acyl-carrier-protein]:malonyl-[acyl-carrier-protein] C-acyltransferase (decarboxylating) (EC 2.3.1.179, 2.3.1.41), encoded by NOEMGP_14415 or NOEMGP_14430 or NOEMGP_14440.
- H+ + NADH + (2E)-Octenoyl-[acp] -> NAD + Octanoyl-ACP in the cytosol. Octanoyl-[acyl-carrier protein]:malonyl-CoA C-acyltransferase(decarboxylating, oxoacyl- and enoyl-reducing) (EC 1.3.1.9), encoded by NOEMGP_14425 or NOEMGP_14430.
- H+ + Octanoyl-ACP + Malonyl-acyl-carrierprotein- -> CO2 + 3-oxodecanoyl-acp + ACP in the cytosol. Octanoyl-[acyl-carrier protein]:malonyl-[acyl-carrier-protein] C-acyltransferase (decarboxylating) (EC 2.3.1.179, 2.3.1.41), encoded by NOEMGP_14415 or NOEMGP_14430 or NOEMGP_14440.
- H+ + NADH + (2E)-Hexenoyl-[acp] -> NAD + Hexanoyl-ACP in the cytosol. Hexanoyl-[acyl-carrier protein]:malonyl-CoA C-acyltransferase(decarboxylating, oxoacyl- and enoyl-reducing) (EC 1.3.1.9), encoded by NOEMGP_14425 or NOEMGP_14430.
- H+ + Hexanoyl-ACP + Malonyl-acyl-carrierprotein- -> CO2 + 3-oxooctanoyl-acp + ACP in the cytosol. hexanoyl-[acyl-carrier protein]:malonyl-[acyl-carrier-protein] C-acyltransferase (decarboxylating) (EC 2.3.1.179, 2.3.1.41), encoded by NOEMGP_14415 or NOEMGP_14430 or NOEMGP_14440.
- H+ + NADH + (2E)-Decenoyl-[acp] -> NAD + Decanoyl-ACP in the cytosol. Decanoyl-[acyl-carrier protein]:malonyl-CoA C-acyltransferase(decarboxylating, oxoacyl- and enoyl-reducing) (EC 1.3.1.9), encoded by NOEMGP_14425 or NOEMGP_14430.
- H+ + Decanoyl-ACP + Malonyl-acyl-carrierprotein- -> CO2 + 3-oxododecanoyl-acp + ACP in the cytosol. Decanoyl-[acyl-carrier protein]:malonyl-[acyl-carrier-protein] C-acyltransferase (decarboxylating) (EC 2.3.1.179, 2.3.1.41), encoded by NOEMGP_14415 or NOEMGP_14430 or NOEMGP_14440.
- H+ + NADH + (2E)-Hexadecenoyl-[acp] -> NAD + hexadecanoyl-acp in the cytosol. Hexadecanoyl-[acyl-carrier protein]:malonyl-CoA C-acyltransferase(decarboxylating, oxoacyl- and enoyl-reducing) (EC 1.3.1.9), encoded by NOEMGP_14425 or NOEMGP_14430.
- H+ + NADH + trans-2,3-Dehydroacyl-[acyl-carrier protein] -> NAD + Acyl-[acyl-carrier protein] in the cytosol. acyl-[acyl-carrier-protein]:NAD+ oxidoreductase (EC 1.3.1.9), encoded by NOEMGP_14425.
- H+ + NADH + (2E)-Octadecenoyl-[acp] -> NAD + Stearoyl-[acyl-carrier protein] in the cytosol. rxn07579 (EC 1.3.1.9), encoded by NOEMGP_14425.
- H+ + Malonyl-acyl-carrierprotein- + cis-dec-3-enoyl-[acyl-carrier protein] -> CO2 + ACP + 3-oxo-cis-dodec-5-enoyl-[acyl-carrier protein] in the cytosol. 3-oxoacyl-[acyl-carrier-protein] synthase (n-C12:1) (EC 2.3.1.179, 2.3.1.41), encoded by NOEMGP_14440.
- H+ + NADH + trans-3-cis-5-dodecenoyl-[acyl-carrier protein] <-> NAD + cis-dodec-5-enoyl-[acyl-carrier protein] in the cytosol. enoyl-[acyl-carrier-protein] reductase (NADH) (n-C12:1) (EC 1.3.1.9), encoded by NOEMGP_14425.
- H+ + Malonyl-acyl-carrierprotein- + cis-dodec-5-enoyl-[acyl-carrier protein] -> CO2 + ACP + 3-oxo-cis-myristol-7-eoyl-[acyl-carrier protein] in the cytosol. 3-oxoacyl-[acyl-carrier-protein] synthase (n-C14:1) (EC 2.3.1.179, 2.3.1.41), encoded by NOEMGP_14440.
- H+ + NADH + trans-3-cis-7-myristoleoyl-[acyl-carrier protein] <-> NAD + Tetradecenoyl-ACP in the cytosol. enoyl-[acyl-carrier-protein] reductase (NADH) (n-C14:1) (EC 1.3.1.9), encoded by NOEMGP_14425.
- H+ + Malonyl-acyl-carrierprotein- + Tetradecenoyl-ACP -> CO2 + ACP + 3-oxo-cis-palm-9-eoyl-[acyl-carrier protein] in the cytosol. 3-oxoacyl-[acyl-carrier-protein] synthase (n-C16:1) (EC 2.3.1.179, 2.3.1.41), encoded by NOEMGP_14440.
- H+ + NADH + (2E)-Hexadecenoyl-[acp] -> NAD + Palmitoyl-ACP in the cytosol. trans hexadecenoyl-[acp] reductase (EC 1.3.1.9), encoded by NOEMGP_14425.
- H+ + Malonyl-acyl-carrierprotein- + Palmitoyl-ACP -> CO2 + ACP + 3-Oxooctadecanoyl-[acyl-carrier protein] in the cytosol. 3-oxoacyl-[acyl-carrier-protein] synthase (n-C18:0) (EC 2.3.1.179, 2.3.1.41), encoded by NOEMGP_14440.
- H+ + NADH + trans-3-cis-9-palmitoleoyl-[acyl-carrier protein] <-> NAD + Hexadecenoyl-ACP in the cytosol. enoyl-[acyl-carrier-protein] reductase (NADH) (n-C16:1) (EC 1.3.1.9), encoded by NOEMGP_14425.
- H+ + Malonyl-acyl-carrierprotein- + Hexadecenoyl-ACP -> CO2 + ACP + 3-oxo-cis-vacc-11-enoyl-[acyl-carrier protein] in the cytosol. 3-oxoacyl-[acyl-carrier-protein] synthase (n-C18:1) (EC 2.3.1.179, 2.3.1.41), encoded by NOEMGP_14440.
- H+ + NADH + trans-3-cis-11-vacceoyl-[acyl-carrier protein] <-> NAD + Octadecenoyl-ACP in the cytosol. enoyl-[acyl-carrier-protein] reductase (NADH) (n-C18:1) (EC 1.3.1.9), encoded by NOEMGP_14425.
- H+ + O2 + strcoa -> H2O2 + (2E)-Octadecenoyl-CoA in the cytosol. acyl-CoA oxidase (octadecanoyl-CoA), peroxisomal (EC 1.3.3.6), encoded by NOEMGP_14465.
- O2 + Palmitoyl-CoA -> H2O2 + (2E)-Hexadecenoyl-CoA in the cytosol. acyl-CoA oxidase (hexadecanoyl-CoA), peroxisomal (EC 1.3.3.6), encoded by NOEMGP_14465.
- O2 + Myristoyl-CoA -> H2O2 + (2E)-Tetradecenoyl-CoA in the cytosol. acyl-CoA oxidase (EC 1.3.3.6), encoded by NOEMGP_14465.
- O2 + Lauroyl-CoA -> H2O2 + (2E)-Dodecenoyl-CoA in the cytosol. acyl-CoA oxidase (dodecanoyl-CoA), peroxisomal (EC 1.3.3.6), encoded by NOEMGP_14465.
- O2 + Decanoyl-CoA -> H2O2 + (2E)-Decenoyl-CoA in the cytosol. acyl-CoA oxidase (decanoyl-CoA), peroxisomal (EC 1.3.3.6), encoded by NOEMGP_14465.
- 12 H+ + 8 NADPH + 4 Malonyl-acyl-carrierprotein- + Iso-C6:0 ACP -> 4 CO2 + 4 H2O + 8 NADP + 4 ACP + Iso-C14:0 ACP in the cytosol. b-ketoacyl synthetase (Iso-C14:0) (EC 2.3.1.179, 2.3.1.41), encoded by NOEMGP_14440.
- 12 H+ + 8 NADPH + 4 Malonyl-acyl-carrierprotein- + Iso-C7:0 ACP -> 4 CO2 + 4 H2O + 8 NADP + 4 ACP + iso-C15:0 ACP in the cytosol. b-ketoacyl synthetase (Iso-C15:0) (EC 2.3.1.179, 2.3.1.41), encoded by NOEMGP_14440.
- 15 H+ + 10 NADPH + 5 Malonyl-acyl-carrierprotein- + Fatty Acid (n-C5:0 ACP) -> 5 CO2 + 5 H2O + 10 NADP + 5 ACP + pentadecanoyl-ACP (n-C15:0ACP) in the cytosol. b-ketoacyl synthetase (C15:0) (EC 2.3.1.179, 2.3.1.41), encoded by NOEMGP_14440.
- 15 H+ + 10 NADPH + 5 Malonyl-acyl-carrierprotein- + Iso-C6:0 ACP -> 5 CO2 + 5 H2O + 10 NADP + 5 ACP + Iso-C16:0 ACP in the cytosol. b-ketoacyl synthetase (Iso-C16:0) (EC 2.3.1.179, 2.3.1.41), encoded by NOEMGP_14440.
- 18 H+ + 12 NADPH + 6 Malonyl-acyl-carrierprotein- + Fatty Acid (n-C5:0 ACP) -> 6 CO2 + 6 H2O + 12 NADP + 6 ACP + heptadecanoyl-ACP (n-C17:0ACP) in the cytosol. b-ketoacyl synthetase (C17:0) (EC 2.3.1.179, 2.3.1.41), encoded by NOEMGP_14440.
- H+ + Malonyl-acyl-carrierprotein- -> CO2 + Acetyl-ACP in the cytosol. MALONYL-ACPDECARBOX-RXN (EC 2.3.1.179, 2.3.1.41), encoded by NOEMGP_14440.
- H+ + Malonyl-acyl-carrierprotein- + Acetyl-ACP -> CO2 + Acetoacetyl-ACP + ACP in the cytosol. Acyl-[acyl-carrier-protein]:malonyl-[acyl-carrier-protein] C-acyltransferase (decarboxylating) (EC 2.3.1.179, 2.3.1.41), encoded by NOEMGP_14415 or NOEMGP_14430 or NOEMGP_14440.

Genes: NOEMGP_14425, NOEMGP_14430, NOEMGP_14415, NOEMGP_14440, NOEMGP_14465